Lipopolysaccharide biosynthesis in Citrobacter freundii UCI 32
Subsystem of Citrobacter_freundii_UCI_32_SEED_model (linsalrob/Genotype-Phenotype-Modeling), a genome-scale metabolic model of Citrobacter freundii UCI 32. It holds 18 reactions and 16 genes.
The model file names no subsystems; reactions are grouped by the subsystem or pathway that their identifiers have in BiGG, VMH, KEGG or MetaCyc, so a group may be only a fragment of its pathway.

- HMA + UDP-N-acetylglucosamine → ACP + UDP-3-O-(beta-hydroxymyristoyl)-N-acetylglucosamine in the cytosol_0. 3 Hydroxytetradecanoly acyl carrier protein UDP N acetyl (EC 2.3.1.129), encoded by kb|g.212103.CDS.416.
- H2O + UDP-3-O-(beta-hydroxymyristoyl)-N-acetylglucosamine ⇌ UDP-3-O-(beta-hydroxymyristoyl)-D-glucosamine + Acetate in the cytosol_0. UDP-3-O-acetylglucosamine deacetylase (EC 3.5.1.-), encoded by kb|g.212103.CDS.803.
- HMA + UDP-3-O-(beta-hydroxymyristoyl)-D-glucosamine → ACP + H+ + UDP-2,3-bis(3-hydroxytetradecanoyl)glucosamine in the cytosol_0. UDP-3-O-(3-hydroxymyristoyl)glucosamine acyltransferase (EC 2.3.1.-), encoded by kb|g.212103.CDS.894.
- Lipid X + UDP-2,3-bis(3-hydroxytetradecanoyl)glucosamine ⇌ UDP + Lipid A disaccharide in the cytosol_0. UDP-2,3-bis(3-hydroxytetradecanoyl)-beta-D-glucosamine:2,3-bis-(3- (EC 2.4.1.182), encoded by kb|g.212103.CDS.42.
- ATP + Lipid A disaccharide ⇌ Lipid IV(A) + ADP in the cytosol_0. ATP:2,3,2',3'-tetrakis(3-hydroxytetradecanoyl)-D-glucosaminyl-beta- (EC 2.7.1.130), encoded by kb|g.212103.CDS.1486.
- Lipid IV(A) + CMP-KDO → KDO-lipid IV(A) + CMP in the cytosol_0. 3-deoxy-D-manno-octulosonic acid transferase (EC 2.-.-.-), encoded by unknown gene.
- KDO-lipid IV(A) + CMP-KDO → kdo2-lipid iva + CMP in the cytosol_0. 3-deoxy-D-manno-octulosonic acid transferase (EC 2.-.-.-), encoded by unknown gene.
- Dodecanoyl-ACP + kdo2-lipid iva → ACP + Lauroyl-KDO2-lipid IV(A) in the cytosol_0. Endotoxin Synthesis (lauroyl transferase) (EC 2.3.1.-), encoded by kb|g.212103.CDS.3879 or kb|g.212103.CDS.1556.
- Lauroyl-KDO2-lipid IV(A) + Myristoyl-ACP → kdo2-lipid a + ACP in the cytosol_0. Endotoxin Synthesis (myristoyl transferase) (EC 2.3.1.-), encoded by kb|g.212103.CDS.2138.
- H2O + UDP-2,3-bis(3-hydroxytetradecanoyl)glucosamine → UMP + Lipid X in the cytosol_0. UDP-2,3-bis(3-hydroxytetradecanoyl)glucosamine diphosphatase (EC 3.6.1.-), encoded by unknown gene.
- H2O + Phosphoenolpyruvate + D-Arabinose5-phosphate → H+ + Phosphate + 3-Deoxy-D-manno-octulosonate8-phosphate in the cytosol_0. 2-Dehydro-3-deoxy-D-octonate-8-phosphate (EC 2.5.1.55), encoded by kb|g.212103.CDS.2330.
- H2O + 3-Deoxy-D-manno-octulosonate8-phosphate → H+ + Phosphate + KDO in the cytosol_0. 3-Deoxy-D-manno-octulosonate-8-phosphate 8-phosphohydrolase (EC 3.1.3.45), encoded by kb|g.212103.CDS.3799.
- KDO + CTP → PPi + CMP-KDO in the cytosol_0. CTP:3-deoxy-D-manno-octulosonate cytidylyltransferase (EC 2.7.7.38), encoded by kb|g.212103.CDS.1650.
- Sedoheptulose7-phosphate ⇌ D-Glycero-D-manno-heptose7-phosphate in the cytosol_0. sedoheptulose 7-phosphate isomerase (EC 5.-.-.-), encoded by kb|g.212103.CDS.3493 or kb|g.212103.CDS.594.
- ATP + D-Glycero-D-manno-heptose7-phosphate ⇌ D-Glycero-D-manno-heptose1-7-bisphosphate + ADP in the cytosol_0. D-glycero-D-manno-heptose 7-phosphate kinase (EC 2.7.-.-), encoded by kb|g.212103.CDS.3552.
- H2O + D-Glycero-D-manno-heptose1-7-bisphosphate → H+ + Phosphate + D-Glycero-D-manno-heptose1-phosphate in the cytosol_0. D-glycero-D-manno-heptose 1,7-bisphosphate phosphatase (EC 3.1.-.-), encoded by kb|g.212103.CDS.100.
- ATP + D-Glycero-D-manno-heptose1-phosphate ⇌ ADP-D-glycero-D-manno-heptose + PPi in the cytosol_0. D-glycero-D-manno-hepose 1-phosphate adenyltransferase (EC 2.7.-.-), encoded by kb|g.212103.CDS.3552.
- ADP-D-glycero-D-manno-heptose ⇌ ADP-L-glycero-D-manno-heptose in the cytosol_0. ADP-D-glycero-D-manno-heptose 6-epimerase (EC 5.1.3.20), encoded by kb|g.212103.CDS.4105.